A KEGG organism pathway
Organism: Yersinia hibernica LC20 (Prokaryotes > Bacteria > Enterobacteria > Yersinia)
Projected from a reference pathway through KEGG orthologs, so not all of it need apply to this organism.
Only part of this genome's gene assignments is listed here. (part 6 of 9)

[Further reactions]
* 3-Oxo-OPC6-CoA <=> OPC4-CoA. OPC4-CoA + Acetyl-CoA <=> CoA + 3-Oxo-OPC6-CoA (R07895, EC 2.3.1.16). Catalysed by acetyl-CoA acyltransferase: LC20_03776, LC20_04965.
* 3-Oxo-OPC4-CoA <=> (+)-7-Isojasmonic acid CoA. (+)-7-Isojasmonic acid CoA + Acetyl-CoA <=> CoA + 3-Oxo-OPC4-CoA (R07899, EC 2.3.1.16). Catalysed by acetyl-CoA acyltransferase: LC20_03776, LC20_04965.
* 2-Oxoglutarate <=> L-Glutamate. L-Glutamate + NADP+ + H2O <=> 2-Oxoglutarate + Ammonia + NADPH + H+ (R00248, EC 1.4.1.13, 1.4.1.4). Catalysed by glutamate dehydrogenase (NADP+): LC20_00169; glutamate synthase (NADPH) large chain: LC20_00674; glutamate synthase (NADPH) small chain: LC20_00673.
* L-Glutamate <=> L-threo-3-Methylaspartate. L-threo-3-Methylaspartate <=> L-Glutamate (R00262, EC 5.4.99.1). Catalysed by methylaspartate mutase sigma subunit: LC20_00185; methylaspartate mutase epsilon subunit: LC20_00183.
* L-threo-3-Methylaspartate <=> Mesaconate. L-threo-3-Methylaspartate <=> Mesaconate + Ammonia (R03696, EC 4.3.1.2). Catalysed by methylaspartate ammonia-lyase: LC20_00182.
* trans-Anhydromevalonate 5-phosphate <=> Isopentenyl phosphate. trans-Anhydromevalonate 5-phosphate <=> Isopentenyl phosphate + CO2 (R12895, EC 4.1.1.126). Catalysed by flavin prenyltransferase: LC20_03724.
* 5-Oxopentanoate <=> Glutarate. 5-Oxopentanoate + NAD+ + H2O <=> Glutarate + NADH + H+ (R02401, EC 1.2.1.20). Catalysed by succinate-semialdehyde dehydrogenase / glutarate-semialdehyde dehydrogenase: gabD.
* L-Lysine <=> D-Lysine (R00460, EC 5.1.1.10). Catalysed by amino-acid racemase: LC20_03756.
* 2-Oxoadipate <=> (R)-2-Hydroxyglutarate. 2-Oxoadipate + Oxygen <=> (R)-2-Hydroxyglutarate + CO2 (R13011, EC 1.13.11.93). Catalysed by 2-oxoadipate dioxygenase/decarboxylase: LC20_03467.
* (R)-2-Hydroxyglutarate <=> 2-Oxoglutarate (R13036, EC 1.1.-.-). Catalysed by (R)-2-hydroxyglutarate dehydrogenase: LC20_02936.
* Hydroxypyruvate <=> D-Glycerate. D-Glycerate + NAD+ <=> Hydroxypyruvate + NADH + H+ (R01388, EC 1.1.1.81). Catalysed by glyoxylate/hydroxypyruvate/2-ketogluconate reductase: LC20_00024; glyoxylate/hydroxypyruvate reductase: LC20_02404.
* 2-Phosphoglycolate <=> Glycolate. 2-Phosphoglycolate + H2O <=> Glycolate + Orthophosphate (R01334, EC 3.1.3.18). Catalysed by phosphoglycolate phosphatase: LC20_00282.
* Hydroxypyruvate <=> D-Glycerate. D-Glycerate + NADP+ <=> Hydroxypyruvate + NADPH + H+ (R01392, EC 1.1.1.79, 1.1.1.81). Catalysed by glyoxylate/hydroxypyruvate/2-ketogluconate reductase: LC20_00024; glyoxylate/hydroxypyruvate reductase: LC20_02404.
* Uridine <=> alpha-D-Ribose 1-phosphate. Uridine + Orthophosphate <=> Uracil + alpha-D-Ribose 1-phosphate (R01876, EC 2.4.2.2, 2.4.2.3). Catalysed by uridine phosphorylase: LC20_04985; purine/pyrimidine-nucleoside phosphorylase: LC20_01322.
* D-Xylulose <=> D-Xylulose 5-phosphate. ATP + D-Xylulose <=> ADP + D-Xylulose 5-phosphate (R01639, EC 2.7.1.17). Catalysed by xylulokinase: xylB (LC20_00057), xylB (LC20_02819).
* 5-Carboxy-2-pentenoyl-CoA <=> (3S)-3-Hydroxyadipyl-CoA. 5-Carboxy-2-pentenoyl-CoA + H2O <=> (3S)-3-Hydroxyadipyl-CoA (R06942, EC 4.2.1.17). Catalysed by 3-hydroxyacyl-CoA dehydrogenase / enoyl-CoA hydratase / 3-hydroxybutyryl-CoA epimerase: fadJ; 3-hydroxyacyl-CoA dehydrogenase / enoyl-CoA hydratase / 3-hydroxybutyryl-CoA epimerase / enoyl-CoA isomerase: LC20_04964.
* (3S)-3-Hydroxyadipyl-CoA <=> 3-Oxoadipyl-CoA. (3S)-3-Hydroxyadipyl-CoA + NAD+ <=> 3-Oxoadipyl-CoA + NADH + H+ (R06941, EC 1.1.1.35). Catalysed by 3-hydroxyacyl-CoA dehydrogenase / enoyl-CoA hydratase / 3-hydroxybutyryl-CoA epimerase: fadJ; 3-hydroxyacyl-CoA dehydrogenase / enoyl-CoA hydratase / 3-hydroxybutyryl-CoA epimerase / enoyl-CoA isomerase: LC20_04964.
* 3-Oxoadipyl-CoA <=> Succinyl-CoA. Succinyl-CoA + Acetyl-CoA <=> CoA + 3-Oxoadipyl-CoA (R00829, EC 2.3.1.16). Catalysed by acetyl-CoA acyltransferase: LC20_03776, LC20_04965.
* 3,4-Dihydroxy-L-phenylalanine <=> 4,5-seco-Dopa. 3,4-Dihydroxy-L-phenylalanine + Oxygen <=> 4,5-seco-Dopa (R08836, EC 1.13.11.-). Catalysed by 4,5-DOPA dioxygenase extradiol: LC20_00803.
* Coproporphyrin III <=> Fe-coproporphyrin III. Fe-coproporphyrin III + 2 H+ <=> Coproporphyrin III + Fe2+ (R11329, EC 4.99.1.9). Catalysed by protoporphyrin/coproporphyrin ferrochelatase: LC20_01453.
* L-Leucine <=> 4-Methyl-2-oxopentanoate. L-Leucine + 2-Oxoglutarate <=> 4-Methyl-2-oxopentanoate + L-Glutamate (R01090, EC 2.6.1.42). Catalysed by branched-chain amino acid aminotransferase: LC20_05092.
* L-Galactose <=> L-Galactono-1,4-lactone. L-Galactose + NAD+ <=> L-Galactono-1,4-lactone + NADH + H+ (R07675, EC 1.1.1.122). Catalysed by D-threo-aldose 1-dehydrogenase: LC20_08425.
* Oxaloacetate <=> L-Aspartate. L-Aspartate + 2-Oxoglutarate <=> Oxaloacetate + L-Glutamate (R00355, EC 2.6.1.1). Catalysed by aspartate aminotransferase: LC20_03451.
* Pyruvate <=> L-Alanine. L-Alanine + 2-Oxoglutarate <=> Pyruvate + L-Glutamate (R00258, EC 2.6.1.2). Catalysed by alanine-synthesizing transaminase: LC20_03699.
* N-Acetyl-L-citrulline <=> L-Citrulline. N-Acetyl-L-citrulline + H2O <=> Acetate + L-Citrulline (R09107, EC 3.5.1.16). Catalysed by acetylornithine deacetylase: LC20_05135.
* Anthraniloyl-CoA <=> 2-Methylquinolin-4-ol. Anthraniloyl-CoA + 2 Malonyl-CoA <=> 2-Methylquinolin-4-ol + 3 CO2 + 3 CoA (R12049, EC 2.3.1.-). Catalysed by acyl carrier protein: LC20_03345.
* Indoleglycerol phosphate <=> Indole. Indoleglycerol phosphate <=> Indole + D-Glyceraldehyde 3-phosphate (R02340, EC 4.2.1.20). Catalysed by tryptophan synthase alpha chain: LC20_02571; tryptophan synthase beta chain: trpB.
* Acetate <=> Acetyl-CoA. ATP + Acetate + CoA <=> AMP + Diphosphate + Acetyl-CoA (R00235, EC 6.2.1.1). Catalysed by acetyl-CoA synthetase: acs (LC20_04921).
* CO2 <=> Formate. CO2 + Hydrogen <=> Formate (R12754, EC 1.17.98.5). Catalysed by formate dehydrogenase (hydrogenase) / hydrogen-dependent carbon dioxide reductase: LC20_01931, LC20_04838.
* 5,10-Methylenetetrahydrofolate <=> 5-Methyltetrahydrofolate. 5-Methyltetrahydrofolate + NAD+ <=> 5,10-Methylenetetrahydrofolate + NADH + H+ (R07168, EC 1.5.1.54). Catalysed by methylenetetrahydrofolate reductase (NADH): metF (LC20_05140).
* L-4-Hydroxyphenylglycine + L-Arginine + L-Serine <=> Nocardicin G. 5 ATP + 3 L-4-Hydroxyphenylglycine + L-Arginine + L-Serine + H2O <=> 5 AMP + 5 Diphosphate + Nocardicin G + L-4-Hydroxyphenylglycyl-L-arginine (R10880). Catalysed by MbtH protein: LC20_00745.
* L-Lysine <=> Cadaverine. L-Lysine <=> Cadaverine + CO2 (R00462, EC 4.1.1.18). Catalysed by lysine decarboxylase: LC20_01213.
* Thiamin monophosphate <=> Thiamine. Thiamin monophosphate + H2O <=> Thiamine + Orthophosphate (R02135, EC 3.1.3.1, 3.1.3.100). Catalysed by alkaline phosphatase: LC20_02778; ribosome biogenesis GTPase / thiamine phosphate phosphatase: LC20_04814.
* UDP-N-acetyl-alpha-D-glucosamine <=> UDP-2-acetamido-4-dehydro-2,6-dideoxyglucose. UDP-N-acetyl-alpha-D-glucosamine <=> UDP-2-acetamido-4-dehydro-2,6-dideoxyglucose + H2O (R10266, EC 4.2.1.135). Catalysed by UDP-N-acetylglucosamine 4,6-dehydratase: LC20_01462.
* L-Threonine <=> 2-Oxobutanoate. L-Threonine <=> 2-Oxobutanoate + Ammonia (R00996, EC 4.3.1.19). Catalysed by threonine dehydratase: LC20_00013, ilvA (LC20_05090).
* (Gal)1 (GlcNAc)2 (S)1 <=> (Gal)1 (GlcNAc)1 (S)1. G13074 + H2O <=> G01391 + N-Acetyl-D-glucosamine (R07809, EC 3.2.1.52). Catalysed by hexosaminidase: LC20_01642.
* (Gal)1 (GlcNAc)2 (S)2 <=> (Gal)1 (GlcNAc)1 (S)1. G13073 + H2O <=> G01391 + N-Acetyl-D-glucosamine 6-sulfate (R07810, EC 3.2.1.52). Catalysed by hexosaminidase: LC20_01642.
* 7,8-Dihydroneopterin 3'-triphosphate <=> 6-Pyruvoyltetrahydropterin. 7,8-Dihydroneopterin 3'-triphosphate <=> 6-Pyruvoyltetrahydropterin + Triphosphate (R04286, EC 4.2.3.12). Catalysed by 6-pyruvoyltetrahydropterin/6-carboxytetrahydropterin synthase: queD.
* N-Acetyl-D-mannosamine <=> N-Acetyl-D-mannosamine 6-phosphate. ATP + N-Acetyl-D-mannosamine <=> ADP + N-Acetyl-D-mannosamine 6-phosphate (R02705, EC 2.7.1.60). Catalysed by N-acylmannosamine kinase: LC20_03966.
* Ammonia <=> L-Glutamine. ATP + L-Glutamate + Ammonia <=> ADP + Orthophosphate + L-Glutamine (R00253, EC 6.3.1.2). Catalysed by glutamine synthetase: glnA (LC20_05243).
* (2R)-3-Sulfolactate <=> 3-Sulfopyruvate. (2R)-3-Sulfolactate + NAD+ <=> 3-Sulfopyruvate + NADH + H+ (R07136, EC 1.1.1.37). Catalysed by malate dehydrogenase: LC20_08780.
* O-Phospho-L-homoserine <=> L-Threonine. O-Phospho-L-homoserine + H2O <=> L-Threonine + Orthophosphate (R01466, EC 4.2.3.1). Catalysed by threonine synthase: LC20_04578.
* Reduced FMN <=> FMN. Reduced FMN + NAD+ <=> FMN + NADH + H+ (R05705, EC 1.5.1.41). Catalysed by NAD(P)H-flavin reductase: LC20_04966.
* 1-Dephospho-KDO2-lipid A <=> 1-PEtN-KDO2-lipid A. Phosphatidylethanolamine + 1-Dephospho-KDO2-lipid A <=> Diacylglycerol + 1-PEtN-KDO2-lipid A (R12202, EC 2.7.8.43). Catalysed by lipid A ethanolaminephosphotransferase: LC20_02905.
* L-Serine <=> Pyruvate. L-Serine <=> Pyruvate + Ammonia (R00220, EC 4.3.1.17, 4.3.1.19). Catalysed by L-serine dehydratase: LC20_03150, LC20_03553; threonine dehydratase: LC20_00013, ilvA.
* 8-Amino-7-(carboxyamino)nonanoate <=> Dethiobiotin. 8-Amino-7-(carboxyamino)nonanoate + ATP <=> Dethiobiotin + ADP + Orthophosphate (R12934, EC 6.3.3.3). Catalysed by dethiobiotin synthetase: LC20_01787, LC20_02714.
* Decaprenol phosphate + UDP-N-acetyl-D-glucosamine <=> GlcNAc-pyrophosphoryldecaprenol. UDP-N-acetyl-D-glucosamine + Decaprenol phosphate <=> UMP + GlcNAc-pyrophosphoryldecaprenol (R12075, EC 2.7.8.35). Catalysed by UDP-GlcNAc:undecaprenyl-phosphate/decaprenyl-phosphate GlcNAc-1-phosphate transferase: LC20_05074.
* S-Adenosyl-L-methionine <=> S-Adenosyl-L-homocysteine. S-Adenosyl-L-methionine + DNA cytosine <=> S-Adenosyl-L-homocysteine + 5-Methylcytosine in DNA (R04858, EC 2.1.1.37). Catalysed by DNA (cytosine-5)-methyltransferase 1: LC20_00405, LC20_00474, LC20_03111, LC20_04180, LC20_08085.
* 1D-myo-Inositol 3-phosphate <=> myo-Inositol. 1D-myo-Inositol 3-phosphate + H2O <=> myo-Inositol + Orthophosphate (R01187, EC 3.1.3.25). Catalysed by myo-inositol-1(or 4)-monophosphatase: LC20_04113.
* L-Arginine <=> Agmatine. L-Arginine <=> Agmatine + CO2 (R00566, EC 4.1.1.19). Catalysed by arginine decarboxylase: LC20_01001.
* (S)-Malate <=> Pyruvate + CO2. (S)-Malate + NADP+ <=> Pyruvate + CO2 + NADPH + H+ (R00216, EC 1.1.1.40). Catalysed by malate dehydrogenase (oxaloacetate-decarboxylating)(NADP+): LC20_08430.
* sn-Glycerol 3-phosphate <=> 1-Acyl-sn-glycerol 3-phosphate. sn-Glycerol 3-phosphate + Acyl-CoA <=> 1-Acyl-sn-glycerol 3-phosphate + CoA (R00851, EC 2.3.1.15). Catalysed by glycerol-3-phosphate O-acyltransferase: LC20_00448.
* 1-Acyl-sn-glycerol 3-phosphate <=> Phosphatidate. Phosphatidate + CoA <=> 1-Acyl-sn-glycerol 3-phosphate + Acyl-CoA (R02241, EC 2.3.1.51). Catalysed by 1-acyl-sn-glycerol-3-phosphate acyltransferase: LC20_00789.
* (S)-1-Pyrroline-5-carboxylate <=> L-Proline. L-Proline + NAD+ <=> (S)-1-Pyrroline-5-carboxylate + NADH + H+ (R01248, EC 1.5.1.2). Catalysed by pyrroline-5-carboxylate reductase: LC20_01019.
* 1,6-Anhydro-N-acetyl-beta-muramate <=> N-Acetylmuramic acid 6-phosphate. ATP + 1,6-Anhydro-N-acetyl-beta-muramate + H2O <=> ADP + N-Acetylmuramic acid 6-phosphate (R12755, EC 2.7.1.170). Catalysed by anhydro-N-acetylmuramic acid kinase: LC20_02894.
* Prephenate <=> L-Arogenate. Oxaloacetate + L-Arogenate <=> L-Aspartate + Prephenate (R01731, EC 2.6.1.57). Catalysed by aromatic-amino-acid transaminase: LC20_00531.
* alpha-D-Glucose 6-phosphate <=> D-Glucose 1-phosphate. D-Glucose 1-phosphate <=> alpha-D-Glucose 6-phosphate (R00959, EC 5.4.2.2). Catalysed by phosphoglucomutase: LC20_01651.
* Pectin <=> Pectate. Pectin + n H2O <=> n Methanol + Pectate (R02362, EC 3.1.1.11). Catalysed by pectinesterase: LC20_04629.
* L-Ornithine <=> D-Ornithine (R00672, EC 5.1.1.10). Catalysed by amino-acid racemase: LC20_03756.
* L-Arogenate <=> L-Phenylalanine. L-Arogenate <=> L-Phenylalanine + H2O + CO2 (R00691, EC 4.2.1.51, 4.2.1.91). Catalysed by cyclohexadienyl dehydratase: LC20_04361; chorismate mutase / prephenate dehydratase: pheA.
* N-Acetyl-D-glucosamine <=> N-Acetyl-D-glucosamine 6-phosphate. ATP + N-Acetyl-D-glucosamine <=> ADP + N-Acetyl-D-glucosamine 6-phosphate (R01201, EC 2.7.1.59). Catalysed by N-acetylglucosamine kinase: LC20_03319.
* L-Ornithine <=> Putrescine. L-Ornithine <=> Putrescine + CO2 (R00670, EC 4.1.1.17). Catalysed by ornithine decarboxylase: speF (LC20_01036), speF (LC20_04721).
* Hexadecanoic acid <=> Palmitoyl-CoA. ATP + Hexadecanoic acid + CoA <=> AMP + Palmitoyl-CoA + Diphosphate (R01280, EC 6.2.1.3). Catalysed by long-chain-fatty-acid---CoA ligase: LC20_02470, LC20_04520.
* Ubiquinone + NADH + H+ => Ubiquinol + NAD+. Ubiquinone + NADH + H+ + 4 H+ <=> Ubiquinol + NAD+ + 4 H+ (R11945, EC 7.1.1.2). Catalysed by NADH-quinone oxidoreductase subunit A: nuoA (LC20_03695); NADH-quinone oxidoreductase subunit B: LC20_03694; NADH-quinone oxidoreductase subunit E: LC20_03692; NADH-quinone oxidoreductase subunit F: LC20_03691; NADH-quinone oxidoreductase subunit G: LC20_03690; NADH-quinone oxidoreductase subunit H: LC20_03689; NADH-quinone oxidoreductase subunit I: LC20_03688; NADH-quinone oxidoreductase subunit J: LC20_03687; NADH-quinone oxidoreductase subunit K: LC20_03686; NADH-quinone oxidoreductase subunit L: LC20_03685; NADH-quinone oxidoreductase subunit M: LC20_03684; NADH-quinone oxidoreductase subunit N: LC20_03683; NADH-quinone oxidoreductase subunit C/D: LC20_03693.
* D-Ribose 5-phosphate <=> 5-Phospho-alpha-D-ribose 1-diphosphate. ATP + D-Ribose 5-phosphate <=> AMP + 5-Phospho-alpha-D-ribose 1-diphosphate (R01049, EC 2.7.6.1). Catalysed by ribose-phosphate pyrophosphokinase: LC20_02392.
* 2-Oxoadipate <=> Glutaryl-CoA. 2-Oxoadipate + CoA + NAD+ <=> Glutaryl-CoA + CO2 + NADH + H+ (R01933, EC 1.2.1.-). Catalysed by dihydrolipoyl dehydrogenase: lpdA, LC20_05121; 2-oxoglutarate dehydrogenase E2 component (dihydrolipoamide succinyltransferase): LC20_01683.
* Malonyl-[acyl-carrier protein] + Hexadecanoyl-[acp] <=> 3-Oxostearoyl-[acp]. Hexadecanoyl-[acp] + Malonyl-[acyl-carrier protein] <=> 3-Oxostearoyl-[acp] + Acyl-carrier protein + CO2 (R07762, EC 2.3.1.179, 2.3.1.41). Catalysed by 3-oxoacyl-[acyl-carrier-protein] synthase I: LC20_03763; 3-oxoacyl-[acyl-carrier-protein] synthase II: LC20_03344, fabF, LC20_04365.
* 3-Oxostearoyl-[acp] <=> (3R)-3-Hydroxyoctadecanoyl-[acyl-carrier protein]. 3-Oxostearoyl-[acp] + NADPH + H+ <=> (3R)-3-Hydroxyoctadecanoyl-[acyl-carrier protein] + NADP+ (R07763, EC 1.1.1.100). Catalysed by 3-oxoacyl-[acyl-carrier protein] reductase: LC20_02779, LC20_03346, LC20_04362.
* (3R)-3-Hydroxyoctadecanoyl-[acyl-carrier protein] <=> (2E)-Octadecenoyl-[acp]. (3R)-3-Hydroxyoctadecanoyl-[acyl-carrier protein] <=> (2E)-Octadecenoyl-[acp] + H2O (R07764, EC 2.3.1.-, 4.2.1.-). Catalysed by 3-hydroxyacyl-[acyl-carrier-protein] dehydratase: fabZ.
* Octanoic acid <=> [Lipoyl-carrier protein E2]-N6-octanoyl-L-lysine. ATP + Octanoic acid + Lipoyl-carrier protein E2 <=> [Lipoyl-carrier protein E2]-N6-octanoyl-L-lysine + AMP + Diphosphate (R12429, EC 6.3.1.20). Catalysed by lipoate---protein ligase: lplA (LC20_02953).
* Retinol <=> Retinal. Retinol + NAD+ <=> Retinal + NADH + H+ (R02124, EC 1.1.1.1). Catalysed by S-(hydroxymethyl)glutathione dehydrogenase / alcohol dehydrogenase: LC20_07335.
* CoA <=> Acyl-carrier protein. CoA + Apo-[acyl-carrier protein] <=> Adenosine 3',5'-bisphosphate + Acyl-carrier protein (R01625, EC 2.7.8.7). Catalysed by holo-[acyl-carrier protein] synthase: acpS (LC20_04147); enterobactin synthetase component D / holo-[acyl-carrier protein] synthase: LC20_02079.
* Acyl-carrier protein <=> Pantetheine 4'-phosphate. Acyl-carrier protein + H2O <=> Pantetheine 4'-phosphate + Apo-[acyl-carrier protein] (R01623, EC 3.1.4.14). Catalysed by acyl carrier protein phosphodiesterase: LC20_01342.
* Pantetheine 4'-phosphate <=> Dephospho-CoA. Dephospho-CoA + H2O <=> Pantetheine 4'-phosphate + AMP (R03036, EC 3.6.1.9). Catalysed by nucleoside triphosphate diphosphatase: LC20_04415.
* (S)-3-Hydroxybutanoyl-CoA <=> (R)-3-Hydroxybutanoyl-CoA (R03276, EC 5.1.2.3). Catalysed by 3-hydroxyacyl-CoA dehydrogenase / enoyl-CoA hydratase / 3-hydroxybutyryl-CoA epimerase: fadJ; 3-hydroxyacyl-CoA dehydrogenase / enoyl-CoA hydratase / 3-hydroxybutyryl-CoA epimerase / enoyl-CoA isomerase: LC20_04964.
* Crotonoyl-CoA <=> Butanoyl-CoA. Butanoyl-CoA + NAD+ <=> Crotonoyl-CoA + NADH + H+ (R01171, EC 1.3.1.44). Catalysed by enoyl-[acyl-carrier protein] reductase / trans-2-enoyl-CoA reductase (NAD+): LC20_05316.
* Propanoyl-CoA <=> Propanoyl phosphate. Propanoyl-CoA + Orthophosphate <=> Propanoyl phosphate + CoA (R00921, EC 2.3.1.8). Catalysed by phosphate acetyltransferase: LC20_03708.
* Propanoyl-CoA <=> 2-Methylacetoacetyl-CoA. Propanoyl-CoA + Acetyl-CoA <=> CoA + 2-Methylacetoacetyl-CoA (R00927, EC 2.3.1.16). Catalysed by acetyl-CoA acyltransferase: LC20_03776, LC20_04965.
* Propanoyl-CoA <=> Succinyl-CoA. Propanoyl-CoA + Succinate <=> Succinyl-CoA + Propanoate (R11773, EC 2.8.3.27). Catalysed by propionyl-CoA:succinyl-CoA transferase: LC20_02998.
* 2,5-Dichloro-4-oxohex-2-enedioate <=> 2,5-Dichloro-carboxymethylenebut-2-en-4-olide. 2,5-Dichloro-carboxymethylenebut-2-en-4-olide + H2O <=> 2,5-Dichloro-4-oxohex-2-enedioate (R06835, EC 3.1.1.45). Catalysed by carboxymethylenebutenolidase: LC20_04986.
* Fumarate <=> L-Aspartate. L-Aspartate <=> Fumarate + Ammonia (R00490, EC 4.3.1.1). Catalysed by aspartate ammonia-lyase: aspA (LC20_04834).
* L-Glutamate <=> L-Glutamine. L-Glutamine + H2O <=> L-Glutamate + Ammonia (R00256, EC 3.5.1.2, 6.3.5.5). Catalysed by glutaminase: LC20_00859, LC20_01025, LC20_02311; carbamoyl-phosphate synthase large subunit: carB; carbamoyl-phosphate synthase small subunit: LC20_04558.
* 2-Oxoglutaramate <=> 2-Oxoglutarate. 2-Oxoglutaramate + H2O <=> 2-Oxoglutarate + Ammonia (R00269, EC 3.5.1.3). Catalysed by omega-amidase: LC20_01260.
* L-Glutamate <=> D-Glutamate (R00260, EC 5.1.1.3). Catalysed by glutamate racemase: LC20_05112.
* 2-Oxoglutarate <=> L-Glutamate. 2 L-Glutamate + NADP+ <=> L-Glutamine + 2-Oxoglutarate + NADPH + H+ (R00114, EC 1.4.1.13). Catalysed by glutamate synthase (NADPH) large chain: LC20_00674; glutamate synthase (NADPH) small chain: LC20_00673.
* L-Glutamate <=> (S)-1-Pyrroline-5-carboxylate. (S)-1-Pyrroline-5-carboxylate + NAD+ + 2 H2O <=> L-Glutamate + NADH + H+ (R00707, EC 1.2.1.88). Catalysed by RHH-type transcriptional regulator, proline utilization regulon repressor / proline dehydrogenase / delta 1-pyrroline-5-carboxylate dehydrogenase: putA.
* 2-Hydroxy-3-oxopropanoate <=> 2-Dehydro-3-deoxy-D-glucarate. 2-Hydroxy-3-oxopropanoate + Pyruvate <=> 2-Dehydro-3-deoxy-D-glucarate (R03277, EC 4.1.2.20). Catalysed by 2-dehydro-3-deoxyglucarate aldolase: LC20_04847.
* Glyoxylate <=> Glycolate. Glycolate + NADP+ <=> Glyoxylate + NADPH + H+ (R00465, EC 1.1.1.79). Catalysed by glyoxylate/hydroxypyruvate/2-ketogluconate reductase: LC20_00024; glyoxylate/hydroxypyruvate reductase: LC20_02404.
* (4R)-4-Hydroxy-2-oxoglutarate <=> L-erythro-4-Hydroxyglutamate. L-erythro-4-Hydroxyglutamate + 2-Oxoglutarate <=> (4R)-4-Hydroxy-2-oxoglutarate + L-Glutamate (R05052, EC 2.6.1.1). Catalysed by aspartate aminotransferase: LC20_03451.
* L-erythro-4-Hydroxyglutamate <=> L-1-Pyrroline-3-hydroxy-5-carboxylate. L-1-Pyrroline-3-hydroxy-5-carboxylate + NAD+ + 2 H2O <=> L-erythro-4-Hydroxyglutamate + NADH + H+ (R04444, EC 1.2.1.88). Catalysed by RHH-type transcriptional regulator, proline utilization regulon repressor / proline dehydrogenase / delta 1-pyrroline-5-carboxylate dehydrogenase: putA.
* L-erythro-4-Hydroxyglutamate <=> L-1-Pyrroline-3-hydroxy-5-carboxylate. L-1-Pyrroline-3-hydroxy-5-carboxylate + NADP+ + 2 H2O <=> L-erythro-4-Hydroxyglutamate + NADPH + H+ (R04445, EC 1.2.1.88). Catalysed by RHH-type transcriptional regulator, proline utilization regulon repressor / proline dehydrogenase / delta 1-pyrroline-5-carboxylate dehydrogenase: putA.
* L-erythro-4-Hydroxyglutamate <=> L-4-Hydroxyglutamate semialdehyde. L-erythro-4-Hydroxyglutamate + NADH + H+ <=> L-4-Hydroxyglutamate semialdehyde + NAD+ + H2O (R05051, EC 1.2.1.88). Catalysed by RHH-type transcriptional regulator, proline utilization regulon repressor / proline dehydrogenase / delta 1-pyrroline-5-carboxylate dehydrogenase: putA.
* Pyridoxine <=> Pyridoxine phosphate. ATP + Pyridoxine <=> ADP + Pyridoxine phosphate (R01909, EC 2.7.1.35). Catalysed by pyridoxine kinase: LC20_02890.
* Glycine <=> L-2-Amino-3-oxobutanoic acid. Acetyl-CoA + Glycine <=> CoA + L-2-Amino-3-oxobutanoic acid (R00371, EC 2.3.1.29). Catalysed by glycine C-acetyltransferase: LC20_05182.
* Glycine <=> L-Threonine. L-Threonine <=> Glycine + Acetaldehyde (R00751, EC 4.1.2.48). Catalysed by threonine aldolase: LC20_08200.
* L-Threonine <=> L-2-Amino-3-oxobutanoic acid. L-Threonine + NAD+ <=> L-2-Amino-3-oxobutanoic acid + NADH + H+ (R01465, EC 1.1.1.103). Catalysed by threonine 3-dehydrogenase: LC20_05181.
* Ammonia <=> Hydroxylamine. Ammonia + NAD+ + H2O <=> Hydroxylamine + NADH + H+ (R00143, EC 1.7.99.1). Catalysed by hydroxylamine reductase: hcp (LC20_03510).
* Carbamoyl phosphate + Oxamate <=> Oxalureate. Carbamoyl phosphate + Oxamate <=> Orthophosphate + Oxalureate (R02937, EC 2.1.3.5). Catalysed by oxamate carbamoyltransferase: LC20_01247.
* Acetate <=> Acetyl adenylate. ATP + Acetate <=> Diphosphate + Acetyl adenylate (R00316, EC 6.2.1.1). Catalysed by acetyl-CoA synthetase: acs.
* Acetyl adenylate <=> Acetyl-CoA. Acetyl adenylate + CoA <=> AMP + Acetyl-CoA (R00236, EC 6.2.1.1). Catalysed by acetyl-CoA synthetase: acs.
* Methylphosphonate <=> alpha-D-Ribose 1-methylphosphonate 5-triphosphate. ATP + Methylphosphonate <=> alpha-D-Ribose 1-methylphosphonate 5-triphosphate + Adenine (R10185, EC 2.7.8.37). Catalysed by alpha-D-ribose 1-methylphosphonate 5-triphosphate synthase subunit PhnL: phnL (LC20_04707); alpha-D-ribose 1-methylphosphonate 5-triphosphate synthase subunit PhnI: LC20_04704; alpha-D-ribose 1-methylphosphonate 5-triphosphate synthase subunit PhnH: LC20_04703; alpha-D-ribose 1-methylphosphonate 5-triphosphate synthase subunit PhnG: phnG (LC20_04702).
* alpha-D-Ribose 1-methylphosphonate 5-triphosphate <=> alpha-D-Ribose 1-methylphosphonate 5-phosphate. alpha-D-Ribose 1-methylphosphonate 5-triphosphate + H2O <=> alpha-D-Ribose 1-methylphosphonate 5-phosphate + Diphosphate (R10186, EC 3.6.1.63). Catalysed by alpha-D-ribose 1-methylphosphonate 5-triphosphate diphosphatase: LC20_04708.
* alpha-D-Ribose 1-methylphosphonate 5-phosphate <=> alpha-D-Ribose 1,2-cyclic phosphate 5-phosphate. alpha-D-Ribose 1-methylphosphonate 5-phosphate + S-Adenosyl-L-methionine + Reduced acceptor <=> alpha-D-Ribose 1,2-cyclic phosphate 5-phosphate + Methane + L-Methionine + 5'-Deoxyadenosine + Acceptor (R10204, EC 4.7.1.1). Catalysed by alpha-D-ribose 1-methylphosphonate 5-phosphate C-P lyase: LC20_04705.
* alpha-D-Ribose 1,2-cyclic phosphate 5-phosphate <=> D-Ribose 1,5-bisphosphate. alpha-D-Ribose 1,2-cyclic phosphate 5-phosphate + H2O <=> D-Ribose 1,5-bisphosphate (R10205, EC 3.1.4.55). Catalysed by phosphoribosyl 1,2-cyclic phosphate phosphodiesterase: LC20_04710.
* D-Ribose 1,5-bisphosphate <=> 5-Phospho-alpha-D-ribose 1-diphosphate. D-Ribose 1,5-bisphosphate + ATP <=> 5-Phospho-alpha-D-ribose 1-diphosphate + ADP (R06836, EC 2.7.4.23). Catalysed by ribose 1,5-bisphosphokinase: LC20_04709.
* Acetyl phosphate <=> Acetate. Acetyl phosphate + H2O <=> Acetate + Orthophosphate (R00317, EC 3.6.1.7). Catalysed by acylphosphatase: LC20_03392.
* Pyruvate <=> Acetyl-CoA. Pyruvate + CoA + NAD+ <=> Acetyl-CoA + CO2 + NADH + H+ (R00209, EC 1.2.1.104). Catalysed by pyruvate dehydrogenase E1 component: aceE (LC20_04471); dihydrolipoyl dehydrogenase: lpdA, LC20_05121; pyruvate dehydrogenase E2 component (dihydrolipoyllysine-residue acetyltransferase): aceF (LC20_04470).
* Pyruvate <=> Acetyl-CoA. Acetyl-CoA + Formate <=> CoA + Pyruvate (R00212, EC 2.3.1.54). Catalysed by formate C-acetyltransferase: pflB (LC20_03484).
* Pyruvate <=> (R)-Lactate. (R)-Lactate + NAD+ <=> Pyruvate + NADH + H+ (R00704, EC 1.1.1.28). Catalysed by D-lactate dehydrogenase (quinone): LC20_01837; D-lactate dehydrogenase: LC20_02828.
* Pyruvate <=> L-Cysteine. L-Cysteine + H2O <=> Hydrogen sulfide + Pyruvate + Ammonia (R00782, EC 4.4.1.1, 4.4.1.13). Catalysed by cystathionine gamma-lyase: LC20_03557; cysteine-S-conjugate beta-lyase: LC20_00781; cysteine-S-conjugate beta-lyase: LC20_02686.
* L-Cystine <=> Thiocysteine. L-Cystine + H2O <=> Pyruvate + Ammonia + Thiocysteine (R02408, EC 4.4.1.1, 4.4.1.13). Catalysed by cystathionine gamma-lyase: LC20_03557; cysteine-S-conjugate beta-lyase: LC20_00781; cysteine-S-conjugate beta-lyase: LC20_02686.
* L-Cysteate <=> 3-Sulfopyruvate. L-Cysteate + 2-Oxoglutarate <=> 3-Sulfopyruvate + L-Glutamate (R02433, EC 2.6.1.1). Catalysed by aspartate aminotransferase: LC20_03451.
* D-Alanine <=> D-Alanyl-D-alanine. ATP + 2 D-Alanine <=> ADP + Orthophosphate + D-Alanyl-D-alanine (R01150, EC 6.3.2.4). Catalysed by D-alanine-D-alanine ligase: LC20_01291, ddl (LC20_04501).
* Pyruvate <=> Mercaptopyruvate. Mercaptopyruvate + Thioredoxin <=> Hydrogen sulfide + Pyruvate + Thioredoxin disulfide (R03105, EC 2.8.1.2). Catalysed by thiosulfate/3-mercaptopyruvate sulfurtransferase: LC20_01855, LC20_03974.
* L-Cysteine <=> D-Cysteine (R00903, EC 5.1.1.10). Catalysed by amino-acid racemase: LC20_03756.
* D-Cysteine <=> Pyruvate. D-Cysteine + H2O <=> Hydrogen sulfide + Ammonia + Pyruvate (R01874, EC 4.4.1.15). Catalysed by D-cysteine desulfhydrase: LC20_02201.
* Pyruvate <=> Acetate. Pyruvate + Ubiquinone + H2O <=> Acetate + Ubiquinol + CO2 (R03145, EC 1.2.5.1). Catalysed by pyruvate dehydrogenase (quinone): LC20_03512.
* 3-Sulfinylpyruvate <=> 3-Sulfino-L-alanine. 3-Sulfino-L-alanine + 2-Oxoglutarate <=> 3-Sulfinylpyruvate + L-Glutamate (R02619, EC 2.6.1.1). Catalysed by aspartate aminotransferase: LC20_03451.
* L-Cysteine + [Enzyme]-cysteine <=> [Enzyme]-S-sulfanylcysteine. [Enzyme]-cysteine + L-Cysteine <=> [Enzyme]-S-sulfanylcysteine + L-Alanine (R07460, EC 2.8.1.7). Catalysed by cysteine desulfurase: LC20_04110.
* 3-Sulfino-L-alanine <=> Hypotaurine. 3-Sulfino-L-alanine <=> Hypotaurine + CO2 (R02466, EC 4.1.1.15). Catalysed by glutamate decarboxylase: LC20_00861.
* Taurine <=> L-Cysteate. L-Cysteate <=> Taurine + CO2 (R01682, EC 4.1.1.15). Catalysed by glutamate decarboxylase: LC20_00861.
* Pyruvate <=> (R)-Lactate. (R)-Lactate + Quinone <=> Pyruvate + Hydroquinone (R11591, EC 1.1.5.12). Catalysed by D-lactate dehydrogenase (quinone): LC20_01837.
* Mercaptopyruvate <=> L-Cysteine. L-Cysteine + 2-Oxoglutarate <=> Mercaptopyruvate + Glutamate (R00896, EC 2.6.1.1). Catalysed by aspartate aminotransferase: LC20_03451.
* Phosphoenolpyruvate <=> Pyruvate. Nucleoside triphosphate + Pyruvate <=> NDP + Phosphoenolpyruvate (R02320, EC 2.7.1.40). Catalysed by pyruvate kinase: pyk, LC20_02925.
* Oxaloacetate <=> L-Aspartate. L-Aspartate + H2O + Oxygen <=> Oxaloacetate + Ammonia + Hydrogen peroxide (R00357, EC 1.4.3.16). Catalysed by L-aspartate oxidase: LC20_04162.
* L-Threonine <=> L-Threonine O-3-phosphate. L-Threonine + ATP <=> L-Threonine O-3-phosphate + ADP (R06531, EC 2.7.1.177). Catalysed by L-threonine kinase: LC20_00186, LC20_02014.
* L-Threonine O-3-phosphate <=> D-1-Aminopropan-2-ol O-phosphate. L-Threonine O-3-phosphate <=> D-1-Aminopropan-2-ol O-phosphate + CO2 (R06530, EC 4.1.1.81). Catalysed by threonine-phosphate decarboxylase: LC20_02015.

Name of this pathway: Metabolic pathways - Yersinia hibernica LC20
KEGG pathway yel01100
